Phenylpropanoid biosynthesis in Acinetobacter pittii CIP 70 29
Subsystem of AGORA2 Acinetobacter pittii CIP 70 29, a genome-scale metabolic model of Acinetobacter pittii CIP 70 29, version 2.01. It holds 4 reactions and 2 genes.

reaction | equation | compartment | EC | gene rule | PMID
Coniferyl aldehyde:NADP oxidoreductase | Coniferaldehyde + H2O + NADP+ <-> Ferulate + 2 H+ + NADPH | cytosol | - | F928_RS11360 or WP_005075265.1 | -
Coniferyl aldehyde:NAD oxidoreductase | Coniferaldehyde + H2O + NAD+ <-> Ferulate + 2 H+ + NADH | cytosol | - | WP_005075265.1 or F928_RS11360 | -
sinapoyl aldehyde:NADP oxidoreductase | H2O + NADP+ + Sinapaldehyde <-> 2 H+ + NADPH + Sinapate | cytosol | - | WP_005075265.1 or F928_RS11360 | -
sinapoyl aldehyde:NAD oxidoreductase | H2O + NAD+ + Sinapaldehyde <-> 2 H+ + NADH + Sinapate | cytosol | - | F928_RS11360 or WP_005075265.1 | -